EMBL GEMs Lactobacillus mindensis DSM 14500: Pyruvate metabolism
Organism: Lactobacillus mindensis DSM 14500
10 reactions and 11 genes.
The model file names no subsystems; reactions are grouped by the subsystem or pathway that their identifiers have in BiGG, VMH, KEGG or MetaCyc, so a group may be only a fragment of its pathway.

- Acetate + ATP <-> Acetyl phosphate + ADP in the cytosol. Acetate kinase (EC 2.7.2.15), encoded by WP_057888401.1 or WP_057888878.1.
- Acetyl-CoA + Phosphate <-> Acetyl phosphate + CoA in the cytosol. Phosphotransacetylase (EC 2.3.1.8), encoded by WP_057888855.1.
- Acetol + H+ + NADPH -> (S)-Propane-1,2-diol + NADP+ in the cytosol. Aldose reductase (acetol), no gene assigned.
- D-Lactate + NAD+ <-> H+ + NADH + Pyruvate in the cytosol. D-lactate dehydrogenase (EC 1.1.1.28), encoded by WP_057887347.1 or WP_057888352.1 or WP_057888353.1.
- CoA + Pyruvate -> Acetyl-CoA + Formate in the cytosol. Pyruvate formate lyase (EC 2.3.1.54), encoded by WP_057888839.1 and WP_057888841.1.
- Acetaldehyde + CoA + NAD+ <-> Acetyl-CoA + H+ + NADH in the cytosol. Acetaldehyde dehydrogenase (acetylating) (EC 1.2.1.10), encoded by WP_057888880.1.
- H+ + H2O + 1.5 O2 + Phosphate + Pyruvate -> Acetyl phosphate + CO2 + 2 Hydrogen peroxide in the cytosol. Pyruvate Oxidase (2), encoded by WP_057888215.1.
- H+ [cytosol] + 2 Sodium [cytosol] + Oxaloacetate [cytosol] -> CO2 [cytosol] + Pyruvate [cytosol] + 2 Sodium [periplasm]. Oxaloacetate decarboxylase sodium pump, no gene assigned.
- Acetaldehyde + H+ + NADH -> Ethanol + NAD+ in the cytosol. Alcohol dehydrogenase  reverse rxn  acetaldehyde   ethanol (EC 1.1.1.71), encoded by WP_083477727.1.
- Ethanol + NAD+ <-> Acetaldehyde + H+ + NADH in the cytosol. Alcohol dehydrogenase (ethanol) (EC 1.1.1.71), encoded by WP_083477727.1.